Mergem of iABA974 (mergem v1.1.0) (AzizBenA/iABA974_SoF1_GEM): Fatty acid activation
Organism: an organism or community that the file does not name
5 reactions and 3 genes.
The model file names no subsystems; reactions are grouped by the subsystem or pathway that their identifiers have in BiGG, VMH, KEGG or MetaCyc, so a group may be only a fragment of its pathway.

1. Fatty acid  CoA ligase  hexadecanoate, EC 6.2.1.3
   ATP + CoA + Hexadecanoate (n-C16:0) -> AMP + Palmitoyl-CoA (n-C16:0CoA) + Diphosphate  (cytosol)
   Genes: AAFOLC_04705 or AAFOLC_17045 or AAFOLC_19785

2. Fatty acid  CoA ligase  hexadecenoate
   ATP + CoA + Hexadecenoate (n-C16:1) -> AMP + Hexadecenoyl-CoA (n-C16:1CoA) + Diphosphate  (cytosol)
   Genes: AAFOLC_04705 or AAFOLC_17045 or AAFOLC_19785

3. Fatty acid  CoA ligase  octadecenoate, EC 6.2.1.3
   ATP + CoA + Octadecenoate (n-C18:1) -> AMP + Octadecenoyl-CoA (n-C18:1CoA) + Diphosphate  (cytosol)
   Genes: AAFOLC_04705 or AAFOLC_17045 or AAFOLC_19785

4. Fatty-acid--CoA ligase
   ATP + CoA + Vaccenic acid -> AMP + Diphosphate + Vaccenyl coenzyme A  (cytosol)

5. Linoleic acid:CoA ligase (AMP-forming), EC 6.2.1.3
   ATP + CoA + Linoleic acid (all cis C18:2) n-6 -> AMP + Linoleic coenzyme A + Diphosphate  (cytosol)

Genes: AAFOLC_04705, AAFOLC_17045, AAFOLC_19785